A KEGG organism pathway
Organism: Salmonella enterica subsp. enterica serovar Typhimurium var. 5- CFSAN001921 (Prokaryotes > Bacteria > Enterobacteria > Salmonella)
Genes are placed on KEGG's reference pathway by orthology. The organism may not use every step.

Reactions
  Phosphonoacetaldehyde => Acetaldehyde. Phosphonoacetaldehyde + H2O <=> Acetaldehyde + Orthophosphate (R00747, EC 3.11.1.1). Catalysed by phosphonoacetaldehyde hydrolase: CFSAN001921_14870.
  2-Aminoethylphosphonate => Phosphonoacetaldehyde. 2-Aminoethylphosphonate + Pyruvate <=> Phosphonoacetaldehyde + L-Alanine (R04152, EC 2.6.1.37). Catalysed by 2-aminoethylphosphonate-pyruvate transaminase: CFSAN001921_14875.
  2-Aminoethylphosphonate => 2-Acetamidoethylphosphonate. Acetyl-CoA + 2-Aminoethylphosphonate <=> 2-Acetamidoethylphosphonate + CoA (R11479, EC 2.3.1.280). Catalysed by (aminoalkyl)phosphonate N-acetyltransferase / [protein]-L-lysine N-acetyltransferase: CFSAN001921_18980.

Name of this pathway: Phosphonate and phosphinate metabolism - Salmonella enterica subsp. enterica serovar Typhimurium var. 5- CFSAN001921
KEGG pathway setc00440
Class: Metabolism > Metabolism of other amino acids
